JX_bin_23_pep (JianfengLiu1/Biohydrogen_GEMs_iMeta): Cell Envelope Biosynthesis
Organism: an organism or community that the file does not name
31 reactions and 14 genes.
The model file names no subsystems; reactions are grouped by the subsystem or pathway that their identifiers have in BiGG, VMH, KEGG or MetaCyc, so a group may be only a fragment of its pathway.

reaction | equation | compartment | EC | gene rule | PMID
ALAALAr: D-alanine-D-alanine ligase (reversible) | 2 D-Alanine + ATP <=> ADP + D-Alanyl-D-alanine + H+ + Phosphate | cytosol | 6.3.2.4 | JX_bin_23_GM001077 | -
UGMDDS: UDP-N-acetylmuramoyl-L-alanyl-D-glutamyl-meso-2,6-diaminopimeloyl-D-alanyl-D-alanine synthetase | D-Alanyl-D-alanine + ATP + UDP-N-acetylmuramoyl-L-alanyl-D-gamma-glutamyl-meso-2,6-diaminopimelate => ADP + H+ + Phosphate + UDP-N-acetylmuramoyl-L-alanyl-D-glutamyl-meso-2,6-diaminopimeloyl-D-alanyl-D-alanine | cytosol | 6.3.2.10 | JX_bin_23_GM001380 | -
PAPPT3: Phospho-N-acetylmuramoyl-pentapeptide-transferase (meso-2,6-diaminopimelate) | Undecaprenyl phosphate + UDP-N-acetylmuramoyl-L-alanyl-D-glutamyl-meso-2,6-diaminopimeloyl-D-alanyl-D-alanine => Undecaprenyl-diphospho-N-acetylmuramoyl-L-alanyl-D-glutamyl-meso-2,6-diaminopimeloyl-D-alanyl-D-alanine + UMP | cytosol | 2.7.8.13 | JX_bin_23_GM001379 | -
UAGPT3: UDP-N-acetylglucosamine-N-acetylmuramyl-(pentapeptide)pyrophosphoryl-undecaprenol N-acetylglucosamine transferase | UDP-N-acetyl-D-glucosamine + Undecaprenyl-diphospho-N-acetylmuramoyl-L-alanyl-D-glutamyl-meso-2,6-diaminopimeloyl-D-alanyl-D-alanine => H+ + Undecaprenyl-diphospho-N-acetylmuramoyl-(N-acetylglucosamine)-L-ala-D-glu-meso-2,6-diaminopimeloyl-D-ala-D-ala + UDP | cytosol | 2.4.1.227 | JX_bin_23_GM001377 | -
FACOAL100t2pp: Fatty-acid-CoA ligase (decanoate transport via vectoral Co-A coupling) | ATP [cytosol] + CoA [cytosol] + Decanoate (n-C10:0) [periplasm] + H+ [periplasm] => AMP [cytosol] + Decanoyl-CoA (n-C10:0CoA) [cytosol] + H+ [cytosol] + Diphosphate [cytosol] | several | - | JX_bin_23_GM000204 or JX_bin_23_GM000351 or JX_bin_23_GM000773 | -
FACOAL120t2pp: Fatty-acid-CoA ligase (dodecanoate transport via vectoral Co-A coupling) | ATP [cytosol] + CoA [cytosol] + Dodecanoate (n-C12:0) [periplasm] + H+ [periplasm] => AMP [cytosol] + Dodecanoyl-CoA (n-C12:0CoA) [cytosol] + H+ [cytosol] + Diphosphate [cytosol] | several | - | JX_bin_23_GM000204 or JX_bin_23_GM000351 or JX_bin_23_GM000773 | -
FACOAE120: Fatty-acid-CoA thioesterase (dodecanoate) | Dodecanoyl-CoA (n-C12:0CoA) + H2O => CoA + Dodecanoate (n-C12:0) + H+ | cytosol | 3.1.2.2 | - | -
AACPS7: Acyl-[acyl-carrier-protein] synthetase  (n-C12:0) | Acyl carrier protein + ATP + Dodecanoate (n-C12:0) => AMP + Dodecanoyl-ACP (n-C12:0ACP) + Diphosphate | cytosol | 6.2.1. | - | -
FACOAL140t2pp: Fatty-acid-CoA ligase (tetradecanoate transport via vectoral Co-A coupling) | ATP [cytosol] + CoA [cytosol] + H+ [periplasm] + Tetradecanoate (n-C14:0) [periplasm] => AMP [cytosol] + H+ [cytosol] + Diphosphate [cytosol] + Tetradecanoyl-CoA (n-C14:0CoA) [cytosol] | several | - | JX_bin_23_GM000204 or JX_bin_23_GM000351 or JX_bin_23_GM000773 | -
FACOAE140: Fatty-acid-CoA thioesterase (tetradecanoate) | H2O + Tetradecanoyl-CoA (n-C14:0CoA) => CoA + H+ + Tetradecanoate (n-C14:0) | cytosol | 3.1.2.2 | - | -
FACOAL141t2pp: Fatty-acid-CoA ligase (tetradecenoate transport via vectoral Co-A coupling) | ATP [cytosol] + CoA [cytosol] + H+ [periplasm] + Tetradecenoate (n-C14:1) [periplasm] => AMP [cytosol] + H+ [cytosol] + Diphosphate [cytosol] + Tetradecenoyl-CoA (n-C14:1CoA) [cytosol] | several | - | JX_bin_23_GM000204 or JX_bin_23_GM000351 or JX_bin_23_GM000773 | -
FACOAL160t2pp: Fatty-acid-CoA ligase (hexadecanoate transport via vectoral Co-A coupling) | ATP [cytosol] + CoA [cytosol] + H+ [periplasm] + Hexadecanoate (n-C16:0) [periplasm] => AMP [cytosol] + H+ [cytosol] + Palmitoyl-CoA (n-C16:0CoA) [cytosol] + Diphosphate [cytosol] | several | - | JX_bin_23_GM000204 or JX_bin_23_GM000351 or JX_bin_23_GM000773 | -
FACOAE160: Fatty-acid-CoA thioesterase (hexadecanoate) | H2O + Palmitoyl-CoA (n-C16:0CoA) => CoA + H+ + Hexadecanoate (n-C16:0) | cytosol | 3.1.2.2, 3.1.2.22 | - | -
FACOAL161t2pp: Fatty-acid-CoA ligase (hexadecenoate transport via vectoral Co-A coupling) | ATP [cytosol] + CoA [cytosol] + H+ [periplasm] + Hexadecenoate (n-C16:1) [periplasm] => AMP [cytosol] + H+ [cytosol] + Hexadecenoyl-CoA (n-C16:1CoA) [cytosol] + Diphosphate [cytosol] | several | - | JX_bin_23_GM000204 or JX_bin_23_GM000351 or JX_bin_23_GM000773 | -
FACOAL180t2pp: Fatty-acid-CoA ligase (octadecanoate transport via vectoral Co-A coupling) | ATP [cytosol] + CoA [cytosol] + H+ [periplasm] + Octadecanoate (n-C18:0) [periplasm] => AMP [cytosol] + H+ [cytosol] + Diphosphate [cytosol] + Stearoyl-CoA (n-C18:0CoA) [cytosol] | several | - | JX_bin_23_GM000204 or JX_bin_23_GM000351 or JX_bin_23_GM000773 | -
FACOAL181t2pp: Fatty-acid-CoA ligase (octadecenoate transport via vectoral Co-A coupling) | ATP [cytosol] + CoA [cytosol] + H+ [periplasm] + Octadecenoate (n-C18:1) [periplasm] => AMP [cytosol] + H+ [cytosol] + Octadecenoyl-CoA (n-C18:1CoA) [cytosol] + Diphosphate [cytosol] | several | - | JX_bin_23_GM000204 or JX_bin_23_GM000351 or JX_bin_23_GM000773 | -
FACOAE181: Fatty-acid-CoA thioesterase (octadecenoate) | H2O + Octadecenoyl-CoA (n-C18:1CoA) => CoA + H+ + Octadecenoate (n-C18:1) | cytosol | - | - | -
FACOAL60t2pp: Fatty-acid-CoA ligase (hexanoate transport via vectoral Co-A coupling) | ATP [cytosol] + CoA [cytosol] + H+ [periplasm] + Hexanoate (n-C6:0) [periplasm] => AMP [cytosol] + H+ [cytosol] + Hexanoyl-CoA (n-C6:0CoA) [cytosol] + Diphosphate [cytosol] | several | - | JX_bin_23_GM000204 or JX_bin_23_GM000351 or JX_bin_23_GM000773 | -
FACOAL80t2pp: Fatty-acid-CoA ligase (octanoate transport via vectoral Co-A coupling) | ATP [cytosol] + CoA [cytosol] + H+ [periplasm] + Octanoate (n-C8:0) [periplasm] => AMP [cytosol] + H+ [cytosol] + Octanoyl-CoA (n-C8:0CoA) [cytosol] + Diphosphate [cytosol] | several | - | JX_bin_23_GM000204 or JX_bin_23_GM000351 or JX_bin_23_GM000773 | -
FACOAE80: Fatty-acid-CoA thioesterase (octanoate) | H2O + Octanoyl-CoA (n-C8:0CoA) => CoA + H+ + Octanoate (n-C8:0) | cytosol | - | - | -
G1PACT: Glucosamine-1-phosphate N-acetyltransferase | Acetyl-CoA + D-Glucosamine 1-phosphate => N-Acetyl-D-glucosamine 1-phosphate + CoA + H+ | cytosol | 2.3.1.157, 2.3.1.4 | - | -
UAGDP: UDP-N-acetylglucosamine diphosphorylase | N-Acetyl-D-glucosamine 1-phosphate + H+ + UTP => Diphosphate + UDP-N-acetyl-D-glucosamine | cytosol | 2.7.7.23 | - | -
UAGCVT: UDP-N-acetylglucosamine 1-carboxyvinyltransferase | Phosphoenolpyruvate + UDP-N-acetyl-D-glucosamine => Phosphate + UDP-N-acetyl-3-O-(1-carboxyvinyl)-D-glucosamine | cytosol | 2.5.1.7 | JX_bin_23_GM000312 or JX_bin_23_GM000684 | -
UAPGR: UDP-N-acetylenolpyruvoylglucosamine reductase | H+ + NADPH + UDP-N-acetyl-3-O-(1-carboxyvinyl)-D-glucosamine => NADP+ + UDP-N-acetylmuramate | cytosol | 1.3.1.98 | JX_bin_23_GM000537 | -
UAMAS: UDP-N-acetylmuramoyl-L-alanine synthetase | L-Alanine + ATP + UDP-N-acetylmuramate => ADP + H+ + Phosphate + UDP-N-acetylmuramoyl-L-alanine | cytosol | 6.3.2.8 | - | -
UAMAGS: UDP-N-acetylmuramoyl-L-alanyl-D-glutamate synthetase | ATP + D-Glutamate + UDP-N-acetylmuramoyl-L-alanine => ADP + H+ + Phosphate + UDP-N-acetylmuramoyl-L-alanyl-D-glutamate | cytosol | 6.3.2.9 | - | -
UAAGDS: UDP-N-acetylmuramoyl-L-alanyl-D-glutamyl-meso-2,6-diaminopimelate synthetase | Meso-2,6-Diaminoheptanedioate + ATP + UDP-N-acetylmuramoyl-L-alanyl-D-glutamate => ADP + H+ + Phosphate + UDP-N-acetylmuramoyl-L-alanyl-D-gamma-glutamyl-meso-2,6-diaminopimelate | cytosol | 6.3.2.13 | JX_bin_23_GM001381 | -
GLUR: Glutamate racemase | D-Glutamate <=> L-Glutamate | cytosol | 5.1.1.3 | JX_bin_23_GM000596 | -
PGAMT: Phosphoglucosamine mutase | D-Glucosamine 1-phosphate <=> D-Glucosamine 6-phosphate | cytosol | 5.4.2.10 | JX_bin_23_GM000209 | -
UDCPDP: Undecaprenyl-diphosphatase | H2O + Undecaprenyl diphosphate => H+ + Phosphate + Undecaprenyl phosphate | cytosol | - | JX_bin_23_GM000572 | -
GF6PTA: Glutamine-fructose-6-phosphate transaminase | D-Fructose 6-phosphate + L-Glutamine => D-Glucosamine 6-phosphate + L-Glutamate | cytosol | 2.6.1.16 | - | -

Genes: JX_bin_23_GM001077, JX_bin_23_GM000204, JX_bin_23_GM000351, JX_bin_23_GM000773, JX_bin_23_GM000596, JX_bin_23_GM001379, JX_bin_23_GM000209, JX_bin_23_GM001381, JX_bin_23_GM000312, JX_bin_23_GM000684, JX_bin_23_GM001377, JX_bin_23_GM000537, JX_bin_23_GM000572, JX_bin_23_GM001380